SRR9205715.asm1 (Gibbons-Lab/2021_microbiome_course_data): Anaplerotic Reactions
Organism: an organism or community that the file does not name
5 reactions and 5 genes.
The model file names no subsystems; reactions are grouped by the subsystem or pathway that their identifiers have in BiGG, VMH, KEGG or MetaCyc, so a group may be only a fragment of its pathway.

- L-Malate + Nicotinamide adenine dinucleotide → CO2 + Nicotinamide adenine dinucleotide - reduced + Pyruvate in the cytosol. Malic enzyme (NAD) (EC 1.1.1.38, 1.1.1.39), encoded by k141_140_123.
- L-Malate + Nicotinamide adenine dinucleotide phosphate → CO2 + Nicotinamide adenine dinucleotide phosphate - reduced + Pyruvate in the cytosol. Malic enzyme (NADP) (EC 1.1.1.40), encoded by k141_140_123.
- H2O + Diphosphate → H+ + 2 Phosphate in the cytosol. Inorganic diphosphatase (EC 3.6.1.1), encoded by k141_102_123 or k141_155_75 or k141_80_102.
- H2O + Inorganic triphosphate → H+ + Phosphate + Diphosphate in the cytosol. Inorganic triphosphatase (EC 3.6.1.25), encoded by k141_102_123.
- ATP + Oxaloacetate → ADP + CO2 + Phosphoenolpyruvate in the cytosol. Phosphoenolpyruvate carboxykinase (EC 4.1.1.49), encoded by k141_123_325.